formate assimilation into 5,10-methylenetetrahydrofolate in an organism or community that the file does not name
Subsystem of ecoli_k12_genome (kshitijtandon/fisabio-gapseq-workshop), a genome-scale metabolic model of an organism or community that the file does not name. It holds 3 reactions and 1 gene.

1. Formate:tetrahydrofolate ligase (ADP-forming), EC 6.3.4.3
   ATP + Formate + Tetrahydrofolate => Phosphate + ADP + 10-Formyltetrahydrofolate  (cytosol)
   KEGG R00943; MetaNetX MNXR99672

2. 5,10-Methenyltetrahydrofolate 5-hydrolase(decyclizing), EC 3.5.4.9
   H2O + 5-10-Methenyltetrahydrofolate <=> H+ + 10-Formyltetrahydrofolate  (cytosol)
   Genes: NP_415062.1
   KEGG R01655; MetaNetX MNXR101748

3. 5,10-methylenetetrahydrofolate:NADP+ oxidoreductase, EC 1.5.1.5
   NADP + 5-10-Methylenetetrahydrofolate <=> NADPH + 5-10-Methenyltetrahydrofolate  (cytosol)
   Genes: NP_415062.1
   KEGG R01220; MetaNetX MNXR101749